Porphyrin and chlorophyll metabolism in an organism or community that the file does not name
Subsystem of allOutput (diCenzo-GC/S_meliloti_pSymA_swapping), a genome-scale metabolic model of an organism or community that the file does not name. It holds 44 reactions and 32 genes.
The model file names no subsystems; reactions are grouped by the subsystem or pathway that their identifiers have in BiGG, VMH, KEGG or MetaCyc, so a group may be only a fragment of its pathway.

- 2 S-Adenosyl-L-methionine + Precorrin 6B <=> 2 H+ + CO2 + 2 S-Adenosyl-homocysteine + Precorrin 8 in the cytosol. S-Adenosyl-L-methionine:1-precorrin-6Y C5,15-methyltransferase (EC 2.1.1.132), encoded by Annotated_BL225C.CDS.2965 or Annotated_BL225C.CDS.2965.
- S-Adenosyl-L-methionine + Precorrin 3B <=> 2 H+ + S-Adenosyl-homocysteine + Precorrin 4 in the cytosol. S-Adenosyl-L-methionine:precorrin-3B C17-methyltransferase (EC 2.1.1.131), encoded by Annotated_BL225C.CDS.8892 or Annotated_BL225C.CDS.9883.
- S-Adenosyl-L-methionine + Cobalt-precorrin 3 <=> H+ + S-Adenosyl-homocysteine + Cobalt-precorrin 4 in the cytosol. precorrin-3B C17-methyltransferase (EC 2.1.1.131), encoded by Annotated_BL225C.CDS.8892 or Annotated_BL225C.CDS.9883.
- S-Adenosyl-L-methionine + Cobalt-precorrin 6B <=> H+ + S-Adenosyl-homocysteine + Cobalt-precorrin 7 in the cytosol. rxn07588 (EC 2.1.1.-, 2.1.1.132), encoded by Annotated_BL225C.CDS.2965.
- S-Adenosyl-L-methionine + Cobalt-precorrin 7 <=> CO2 + S-Adenosyl-homocysteine + Cobalt-precorrin 8 in the cytosol. rxn07589 (EC 2.1.1.196), encoded by Annotated_BL225C.CDS.2965.
- 2 S-Adenosyl-L-methionine + UroporphyrinogenIII <=> 2 H+ + 2 S-Adenosyl-homocysteine + Precorrin 2 in the cytosol. S-Adenosyl-L-methionine:uroporphyrin-III C-methyltransferase (EC 2.1.1.107), encoded by Annotated_BL225C.CDS.8241 or Annotated_BL225C.CDS.5575 or Annotated_BL225C.CDS.8891.
- H+ + S-Adenosyl-L-methionine + Precorrin 2 <=> S-Adenosyl-homocysteine + Precorrin 3A in the cytosol. S-Adenosyl-L-methionine:precorrin-4 C20-methyltransferase (EC 2.1.1.130), encoded by Annotated_BL225C.CDS.9884.
- S-Adenosyl-L-methionine + Precorrin 4 <=> H+ + S-Adenosyl-homocysteine + Precorrin 5 in the cytosol. S-adenosyl-L-methionine:precorrin-4 C11 methyltransferase (EC 2.1.1.133), encoded by Annotated_BL225C.CDS.9880.
- H2O + S-Adenosyl-L-methionine + Precorrin 5 <=> 2 H+ + Acetate + S-Adenosyl-homocysteine + Precorrin 6A in the cytosol. Precorrin 5 <=> Precorrin 6X (EC 2.1.1.152), encoded by Annotated_BL225C.CDS.9887.
- S-Adenosyl-L-methionine + Cobalt-precorrin 4 <=> S-Adenosyl-homocysteine + Cobalt-precorrin 5 in the cytosol. cobalt-precorrin-4 methyltransferase (EC 2.1.1.133), encoded by Annotated_BL225C.CDS.9880.
- H2O + Cobalt-precorrin 5 <=> H+ + Acetaldehyde + Cobalt-precorrin 5B in the cytosol. rxn07586 (EC 3.7.1.12), encoded by Annotated_BL225C.CDS.8892.
- NADP + Precorrin 6B <=> NADPH + H+ + Precorrin 6A in the cytosol. precorrin-6Y:NADP+ oxidoreductase (EC 1.3.1.54), encoded by Annotated_BL225C.CDS.9882.
- NAD + Precorrin 2 <=> NADH + H+ + Sirohydrochlorin in the cytosol. S-Adenosyl-L-methionine:uroporphyrin-III C-methyltransferase (EC 1.3.1.76), encoded by (Annotated_BL225C.CDS.8241 or Annotated_BL225C.CDS.5575 or Annotated_BL225C.CDS.8891) or (Annotated_BL225C.CDS.8241 or Annotated_BL225C.CDS.5575).
- 2 H+ + Siroheme <=> Fe2+ + Sirohydrochlorin in the cytosol. S-Adenosyl-L-methionine:uroporphyrin-III C-methyltransferase (EC 4.99.1.4), encoded by Annotated_BL225C.CDS.8241 or Annotated_BL225C.CDS.5575.
- Fe2+ + Protoporphyrin <=> 2 H+ + Heme in the cytosol. Protoporphyrin ferro-lyase (EC 4.99.1.1), encoded by Annotated_BL225C.CDS.9767.
- H2O + Farnesyldiphosphate + Heme <=> PPi + hemeO in the cytosol. Heme O synthase (EC 2.5.1.-), encoded by Annotated_BL225C.CDS.566.
- Cobalt-precorrin 8 <=> Cobyrinate in the cytosol. precorrin-8X methylmutase (EC 5.4.1.2, 5.4.99.60), encoded by Annotated_BL225C.CDS.9885.
- 2 H2O + 2 ATP + 2 L-Glutamine + Cobyrinate <=> 2 H+ + 2 Phosphate + 2 ADP + 2 L-Glutamate + Cob(II)yrinate diamide in the cytosol. rxn06979 (EC 6.3.5.11), encoded by Annotated_BL225C.CDS.8890.
- 4 H2O + 4 ATP + 4 L-Glutamine + Adenosyl cobyrinate diamide <=> 4 H+ + 4 Phosphate + 4 ADP + 4 L-Glutamate + Adenosylcobyric acid in the cytosol. adenosylcobyric acid synthase (glutamine-hydrolysing) (EC 6.3.5.10), encoded by Annotated_BL225C.CDS.8909.
- ATP + Adenosylcobyric acid + (R)-1-Aminopropan-2-yl phosphate <=> 2 H+ + Phosphate + ADP + Adenosyl cobinamide phosphate in the cytosol. adenosylcobyric acid:(R)-1-aminopropan-2-yl phosphate ligase (EC 6.3.1.10), encoded by Annotated_BL225C.CDS.8888.
- ATP + Adenosyl cobinamide <=> H+ + ADP + Adenosyl cobinamide phosphate in the cytosol. Adenosyl cobinamide kinase (EC 2.7.1.156), encoded by Annotated_BL225C.CDS.8905.
- H+ + Adenosyl cobinamide phosphate + GTP <=> PPi + Adenosylcobinamide-GDP in the cytosol. Adenosyl cobinamide phosphate guanyltransferase (EC 2.7.7.62), encoded by Annotated_BL225C.CDS.8905.
- alpha-Ribazole + Adenosylcobinamide-GDP <=> Calomide + GMP in the cytosol. Adenosylcobalamin 5'-phosphate synthase (EC 2.7.8.26), encoded by Annotated_BL225C.CDS.8769.
- ATP + Cbl <=> Calomide + Triphosphate in the cytosol. cob(I)alamin adenosyltransferase (EC 2.5.1.17), encoded by Annotated_BL225C.CDS.8902 or Annotated_BL225C.CDS.9604.
- ATP + Cob(I)yrinate diamide <=> Triphosphate + Adenosyl cobyrinate diamide in the cytosol. ATP:cob(I)yrinic acid-a,c-diamide Cobeta-adenosyltransferase (EC 2.5.1.17), encoded by Annotated_BL225C.CDS.8902 or Annotated_BL225C.CDS.9604.
- ATP + Cobinamide <=> Triphosphate + Adenosyl cobinamide in the cytosol. ATP:cobinamide Cobeta-adenosyltransferase (EC 2.5.1.17), encoded by Annotated_BL225C.CDS.8902 or Annotated_BL225C.CDS.9604.
- ATP + Adenosylcobyric acid + 1-Aminopropan-2-ol <=> H+ + Phosphate + ADP + Adenosyl cobinamide in the cytosol. adenosylcobyric acid:(R)-1-aminopropan-2-ol ligase (ADP-forming) (EC 6.3.1.10), encoded by Annotated_BL225C.CDS.8888.
- Adenosyl cobinamide + GTP <=> H+ + GDP + Adenosyl cobinamide phosphate in the cytosol. rxn04413 (EC 2.7.1.156), encoded by Annotated_BL225C.CDS.8905.
- Co2+ + H2O + ATP + Hydrogenobyrinate diamide <=> 2 H+ + Phosphate + ADP + Cob(II)yrinate diamide in the cytosol. cobaltochelatase (EC 6.6.1.2), encoded by Annotated_BL225C.CDS.9635 or Annotated_BL225C.CDS.9636.
- 2 Cob(II)yrinate diamide + FMNH2 <=> 2 H+ + FMN + 2 Cob(I)yrinate diamide in the cytosol. cob(II)yrinic acid-a,c-diamide:FMN oxidoreductase (EC 1.16.8.1), encoded by Annotated_BL225C.CDS.8727.
- H+ + Precorrin 8 <=> Hydrogenobyrinate in the cytosol. Precorrin 8X 11,12-methylmutase (EC 5.4.1.2, 5.4.99.61), encoded by Annotated_BL225C.CDS.9885.
- NADPH + H+ + Cobalt-precorrin 6 <=> NADP + Cobalt-precorrin 6B in the cytosol. precorrin-6A reductase (EC 1.3.1.54), encoded by Annotated_BL225C.CDS.9882.
- tRNA-Glu + H+ + ATP + L-Glutamine => PPi + AMP + L-Glutamyl-tRNA-Glu in the cytosol. L-Glutamyl-tRNA(Glu) synthetase (EC 6.1.1.17, 6.1.1.24), encoded by Annotated_BL225C.CDS.9865.
- 2 5-Aminolevulinate => 2 H2O + H+ + Porphobilinogen in the cytosol. 5-Aminolevulinate hydro-lyase(adding 5-aminolevulinate and (EC 4.2.1.24), encoded by Annotated_BL225C.CDS.894.
- H2O + 4 Porphobilinogen => 4 NH3 + Hydroxymethylbilane in the cytosol. Porphobilinogen ammonia-lyase (polymerizing) (EC 2.5.1.61, 4.3.1.8), encoded by Annotated_BL225C.CDS.10040.
- Hydroxymethylbilane <=> H2O + UroporphyrinogenIII in the cytosol. Hydroxymethylbilane hydro-lyase(cyclizing) (EC 4.2.1.75), encoded by Annotated_BL225C.CDS.10041.
- 4 H+ + UroporphyrinogenIII <=> 4 CO2 + CoproporphyrinogenIII in the cytosol. Uroporphyrinogen-III carboxy-lyase (EC 4.1.1.37), encoded by Annotated_BL225C.CDS.10242.
- 2 H+ + O2 + CoproporphyrinogenIII <=> 2 H2O + 2 CO2 + ProtoporphyrinogenIX in the cytosol. Coproporphyrinogen:oxygen oxidoreductase(decarboxylating) (EC 1.3.3.3), encoded by Annotated_BL225C.CDS.1691.
- 3 O2 + 2 ProtoporphyrinogenIX => 6 H2O + 2 Protoporphyrin in the cytosol. Protoporphyrinogen-IX:oxygen oxidoreductase (EC 1.3.3.4), encoded by unknown gene.
- 2 S-Adenosyl-L-methionine + CoproporphyrinogenIII <=> 2 CO2 + ProtoporphyrinogenIX + 2 L-Methionine + 2 5'-Deoxyadenosine in the cytosol. coproporphyrinogen-III:S-adenosyl-L-methionine (EC 1.3.98.3, 1.3.99.22), encoded by Annotated_BL225C.CDS.11700.
- Dimethylbenzimidazole + Nicotinate ribonucleotide <=> H+ + alpha-Ribazole 5'-phosphate + Niacin in the cytosol. Nicotinate-nucleotide:dimethylbenzimidazole (EC 2.4.2.21), encoded by Annotated_BL225C.CDS.8768.
- H2O + alpha-Ribazole 5'-phosphate => H+ + Phosphate + alpha-Ribazole in the cytosol. alpha-ribazole 5-phosphate phosphatase (EC 3.1.3.73), encoded by unknown gene.
- 4 H+ + UroporphyrinogenI <=> 4 CO2 + CoproporphyrinogenI in the cytosol. Uroporphyrinogen I carboxy-lyase (EC 4.1.1.37), encoded by Annotated_BL225C.CDS.10242.
- H+ + L-Threonine phosphate => CO2 + (R)-1-Aminopropan-2-yl phosphate in the cytosol. L-threonine-O-3-phosphate carboxy-lyase (EC 4.1.1.81), encoded by Annotated_BL225C.CDS.8889.